Base excision repair - Bacillus anthracis HYU01
KEGG pathway banh03410
Organism: Bacillus anthracis HYU01 (Prokaryotes > Bacteria > Bacilli > Bacillus)
Genes are placed on KEGG's reference pathway by orthology. The organism may not use every step.
Class: Genetic Information Processing > Replication and repair

[Genes]
HYU01_07945: endonuclease III [K10773; EC 3.2.2.-, 4.2.99.18]
HYU01_27565: uracil-DNA glycosylase [K03648; EC 3.2.2.27]
HYU01_02775: DNA glycosylase [K03575; EC 3.2.2.31]
HYU01_04690: 3-methyladenine DNA glycosylase [K03652; EC 3.2.2.21]
HYU01_23535: 5-hydroxymethyluracil DNA glycosylase [K10563; EC 3.2.2.23, 4.2.99.18]
HYU01_02290: DNA-3-methyladenine glycosylase [K01247; EC 3.2.2.21]
HYU01_18930: DNA-3-methyladenine glycosylase [K01247; EC 3.2.2.21]
HYU01_07855: uracil-DNA glycosylase [K21929; EC 3.2.2.27]
HYU01_22010: endonuclease IV [K01151; EC 3.1.21.2]
HYU01_23540: DNA polymerase I [K02335; EC 2.7.7.7]
HYU01_22615: recombinase RecJ [K07462; EC 3.1.-.-]
ligA (HYU01_01665): NAD-dependent DNA ligase LigA [K01972; EC 6.5.1.2]
